ketogenesis in an organism or community that the file does not name
Subsystem of filtered-Reactions.tbl (DriesClose/Validation-PaRMMoSaHN), a genome-scale metabolic model of an organism or community that the file does not name. It holds 3 reactions and 3 genes.

- 2 Acetyl-CoA <-> CoA + Acetoacetyl-CoA in the cytosol. Acetyl-CoA:acetyl-CoA C-acetyltransferase (EC 2.3.1.16, 2.3.1.9), encoded by MAHDIM_08525 or MAHDIM_10125.
- H2O + Acetyl-CoA + Acetoacetyl-CoA -> H+ + CoA + HMG-CoA in the cytosol. acetyl-CoA:acetoacetyl-CoA C-acetyltransferase (thioester-hydrolysing, carboxymethyl-forming) (EC 2.3.3.10, 4.1.3.5), encoded by MAHDIM_08530.
- Acetyl-CoA + Butyryl-CoA <-> CoA + 3-Oxohexanoyl-CoA in the cytosol. butanoyl-CoA:acetyl-CoA C-butanoyltransferase (EC 2.3.1.9, 2.3.1.16), encoded by MAHDIM_08525 or MAHDIM_10125.

Genes: MAHDIM_08525, MAHDIM_10125, MAHDIM_08530